One subsystem of 203.100 (emmamglass/Bacterial_Pathogens_GENRE_Database), a genome-scale metabolic model of Campylobacter rectus: 65 reactions and 73 genes.
The model file names no subsystems; reactions are grouped by the subsystem or pathway that their identifiers have in BiGG, VMH, KEGG or MetaCyc, so a group may be only a fragment of its pathway.
The model names genes by KEGG entries, such as crx:CRECT_1600. These are probably homologs, not this organism's own genes.

1. Gtp Diphosphokinase, EC 2.7.6.5
   ATP + GTP <-> AMP + Guanosine 5'-triphosphate,3'-diphosphate + 2 H+  (cytosol)
   Genes: crx:CRECT_1600

2. Guanosine-5'-Triphosphate,3'-Diphosphate Pyrophosphatase, EC 3.6.1.11, 3.6.1.40
   H2O + Guanosine 5'-triphosphate,3'-diphosphate -> Phosphate + H+ + Guanosine 3',5'-bis(diphosphate)  (cytosol)
   Genes: crx:CRECT_2051

3. Guanosine-3',5'-bis(diphosphate) 3'-pyrophosphohydrolase, EC 3.1.7.2
   Guanosine 3',5'-bis(diphosphate) + H2O -> GDP + PPi  (cytosol)
   Genes: crx:CRECT_1600

4. Deoxyadenosine 5'-Triphosphate:Dna Deoxynucleotidyltransferase (Dna-Directed), EC 2.7.7.7
   PPi -> dATP  (cytosol)
   Genes: neq:NEQ068 or crx:CRECT_0923 or crx:CRECT_1725 or crx:CRECT_0562 or kbs:EPA93_43445 or epo:Epro_0972 or rgn:RGna_12450 or rrt:4535765_01477 or gsa:FOC50_08055 or crx:CRECT_0002 or smup:SMPSPU_096 or crx:CRECT_0775 or crx:CRECT_0902 or crx:CRECT_2023

5. dATP:pyruvate 2-O-phosphotransferase, EC 2.7.1.40
   Phosphoenolpyruvate + H+ + dADP <-> Pyruvate + dATP  (cytosol)
   Genes: crx:CRECT_0456

6. GTP:pyruvate 2-O-phosphotransferase, EC 2.7.1.40
   GDP + Phosphoenolpyruvate + H+ <-> Pyruvate + GTP  (cytosol)
   Genes: crx:CRECT_0456

7. dATP:pyruvate O2-phosphotransferase, EC 2.7.1.40
   Phosphoenolpyruvate + H+ + dGDP <-> Pyruvate + dGTP  (cytosol)
   Genes: crx:CRECT_0456

8. 2'-Deoxyguanosine 5'-triphosphate diphosphohydrolase, EC 3.6.1.-, 3.6.1.19
   H2O + dGTP -> PPi + 2 H+ + dGMP  (cytosol)
   Genes: crx:CRECT_0316

9. 2'-Deoxyguanosine 5'-monophosphate phosphohydrolase, EC 3.1.3.5
   dGMP + H2O -> Deoxyguanosine + Phosphate  (cytosol)
   Genes: fsa:C5Q98_00870 or bih:BIP78_1623 or hvn:EI420_13945 or crx:CRECT_2103

10. Dgmp Phosphotransferase, EC 2.7.4.12, 2.7.4.8
   ATP + H+ + dGMP <-> ADP + dGDP  (cytosol)
   Genes: crx:CRECT_1767

11. 2'-Deoxyguanosine 5'-diphosphate:oxidized-thioredoxin, EC 1.17.4.1
   GDP + trdrd <-> dGDP + H2O + trdox  (cytosol)
   Genes: crx:CRECT_2379 or crx:CRECT_0014 or pdn:HMPREF9137_0548

12. Dgdp Phosphotransferase, EC 2.7.4.6
   ATP + dGDP <-> ADP + dGTP  (cytosol)
   Genes: crx:CRECT_2060

13. 2'-Deoxyadenosine 5'-diphosphate:oxidized-thioredoxin, EC 1.17.4.1
   ADP + trdrd <-> dADP + H2O + trdox  (cytosol)
   Genes: crx:CRECT_2379 or crx:CRECT_0014 or pdn:HMPREF9137_0548

14. Atp:Damp Phosphotransferase, EC 2.7.4.11, 2.7.4.3
   ATP + H+ + dAMP <-> ADP + dADP  (cytosol)
   Genes: crx:CRECT_1592

15. Dadp Phosphotransferase, EC 2.7.4.6
   ATP + dADP <-> ADP + dATP  (cytosol)
   Genes: crx:CRECT_2060

16. Deoxyguanosine 5'-Triphosphate:Dna Deoxynucleotidyltransferase (Dna-Directed), EC 2.7.7.7
   PPi -> dGTP  (cytosol)
   Genes: neq:NEQ068 or crx:CRECT_0923 or crx:CRECT_1725 or crx:CRECT_0562 or kbs:EPA93_43445 or epo:Epro_0972 or rgn:RGna_12450 or rrt:4535765_01477 or gsa:FOC50_08055 or crx:CRECT_0002 or smup:SMPSPU_096 or crx:CRECT_0775 or crx:CRECT_0902 or crx:CRECT_2023

17. AMP polynucleotidylexotransferase, EC 2.7.7.19, 2.7.7.48, 2.7.7.6
   PPi -> ATP  (cytosol)
   Genes: crx:CRECT_1601 or crx:CRECT_1806 or crx:CRECT_0090 or crx:CRECT_1807

18. Gtp:Rna Guanylyltransferase (Dna-Directed), EC 2.7.7.48, 2.7.7.6
   PPi -> GTP  (cytosol)
   Genes: crx:CRECT_1601 or crx:CRECT_1806 or crx:CRECT_0090 or crx:CRECT_1807

19. 2'-Deoxyadenosine 5'-monophosphate phosphohydrolase, EC 3.1.3.5
   dAMP + H2O -> Deoxyadenosine + Phosphate  (cytosol)
   Genes: fsa:C5Q98_00870 or bih:BIP78_1623 or hvn:EI420_13945 or crx:CRECT_2103

20. Glutamine Ribosylpyrophosphate 5-Phosphate Amidotransferase, EC 2.4.2.14
   H2O + L-Glutamine + PRPP -> 5-Phosphoribosylamine + PPi + L-Glutamate + H+  (cytosol)
   Genes: crx:CRECT_2145

21. Phosphoribosylglycinamide Synthetase, EC 6.3.4.13
   ATP + Glycine + 5-Phosphoribosylamine -> ADP + Phosphate + H+ + GAR  (cytosol)
   Genes: crx:CRECT_0473

22. Phosphoribosylglycinamide Formyltransferase, EC 2.1.2.2
   10-Formyltetrahydrofolate + GAR <-> H+ + Tetrahydrofolate + N-Formyl-GAR  (cytosol)
   Genes: crx:CRECT_2270

23. 10-Formyltetrahydrofolate:5'-phosphoribosyl-5-amino-4-, EC 2.1.2.3
   10-Formyltetrahydrofolate + AICAR <-> FAICAR + Tetrahydrofolate  (cytosol)
   Genes: crx:CRECT_0971

24. IMP 1,2-hydrolase (decyclizing), EC 2.1.2.3, 3.5.4.10
   FAICAR -> H2O + IMP  (cytosol)
   Genes: crx:CRECT_0971

25. 5'-AMP nucleotidase, EC 3.1.3.5, 3.1.3.99
   IMP + H2O <-> Inosine + Phosphate  (cytosol)
   Genes: bih:BIP78_1623 or hvn:EI420_13945 or crx:CRECT_2103

26. IMP dehydrogenase, EC 1.1.1.205
   H2O + NAD + IMP <-> NADH + H+ + XMP  (cytosol)
   Genes: crx:CRECT_1053

27. Xanthosine 5'-Phosphate Phosphohydrolase, EC 3.1.3.5
   XMP + H2O -> Xanthosine + Phosphate  (cytosol)
   Genes: bih:BIP78_1623 or hvn:EI420_13945 or crx:CRECT_2103

28. Gmp Synthetase, EC 6.3.4.1, 6.3.5.2
   ATP + NH3 + XMP -> PPi + AMP + 3 H+ + GMP  (cytosol)
   Genes: crx:CRECT_0465

29. 5'-AMP nucleotidase, EC 3.1.3.5
   H2O + GMP <-> Guanosine + Phosphate  (cytosol)
   Genes: bih:BIP78_1623 or hvn:EI420_13945 or crx:CRECT_2103

30. Guanylate Kinase, EC 2.7.4.8
   ATP + H+ + GMP <-> ADP + GDP  (cytosol)
   Genes: crx:CRECT_1767

31. GMP synthase, EC 6.3.5.2
   H2O + ATP + L-Glutamine + XMP -> PPi + AMP + L-Glutamate + 3 H+ + GMP  (cytosol)
   Genes: crx:CRECT_0465

32. ADENYLOSUCCINATE-SYNTHASE-RXN, EC 6.3.4.4
   GTP + L-Aspartate + IMP -> Phosphate + GDP + 2 H+ + Adenylosuccinate  (cytosol)
   Genes: crx:CRECT_0355

33. 6-N-(1,2-dicarboxyethyl)AMP AMP-lyase, EC 4.3.2.2
   Adenylosuccinate <-> AMP + Fumarate  (cytosol)
   Genes: crx:CRECT_0016

34. 6-N-(1,2-Dicarboxyethyl)Amp Amp-Lyase, EC 4.3.2.2
   SAICAR <-> Fumarate + AICAR  (cytosol)
   Genes: crx:CRECT_0016

35. Phosphoribosylformylglycinamidine Synthase, EC 6.3.5.3
   N-Formyl-GAR + H2O + ATP + L-Glutamine -> 5'-Phosphoribosylformylglycinamidine + ADP + Phosphate + L-Glutamate + H+  (cytosol)
   Genes: taci:TDSAC_1210 or cbm:CBF_2635

36. Phosphoribosylformylglycinamidine Cyclo-Ligase, EC 6.3.3.1
   ATP + 5'-Phosphoribosylformylglycinamidine <-> AIR + ADP + Phosphate + H+  (cytosol)
   Genes: crx:CRECT_2347

37. Sulfate Adenylyltransferase, EC 2.7.7.4
   APS + PPi -> Sulfate + ATP  (cytosol)
   Genes: pmob:HG718_01310 or crx:CRECT_0648 or boi:BLM15_06860 or taz:TREAZ_1731 or bra:BRADO1063 or ksc:CD178_02331 or cac:CA_C0110 or ccoi:YSU_00810

38. Adenylylsulfate Kinase, EC 2.7.1.25
   ATP + APS <-> 3-phosphoadenylylsulfate + ADP + H+  (cytosol)
   Genes: pmob:HG718_01310 or boi:BLM15_06860 or taz:TREAZ_1731 or bra:BRADO1063 or ksc:CD178_02331

39. 5-carboxyamino-1-(5-phospho-D-ribosyl)imidazole carboxymutase, EC 5.4.99.18
   5'-Phosphoribosyl-4-carboxy-5-aminoimidazole -> 5-phosphoribosyl-5-carboxyaminoimidazole + H+  (cytosol)
   Genes: crx:CRECT_1511 or mpl:Mpal_0417

40. 3.6.4.9-RXN, EC 3.6.1.15, 3.6.1.3, 3.6.1.5
   H2O + ATP -> ADP + Phosphate + H+  (cytosol)
   Genes: phar:NCTC13077_00022 or dde:Dde_0495 or crx:CRECT_1720 or crx:CRECT_0613

41. 5'-Nucleotidase, EC 3.1.3.5
   H2O + AMP -> Adenosine + Phosphate  (cytosol)
   Genes: bih:BIP78_1623 or hvn:EI420_13945 or crx:CRECT_2103

42. Adp-Ribose Pyrophosphatase, EC 3.6.1.-, 3.6.1.13, 3.6.1.21
   ADPribose + H2O -> ribose-5-phosphate + AMP + 2 H+  (cytosol)
   Genes: tmc:LMI_2688

43. Adenylokinase, EC 2.7.4.3
   ATP + AMP + H+ <-> 2 ADP  (cytosol)
   Genes: crx:CRECT_1592

44. Adenylate Cyclase, Nucleus, EC 4.6.1.1
   ATP -> cAMP + PPi + H+  (cytosol)
   Genes: sulr:B649_05835 or oac:Oscil6304_5106 or gai:IMCC3135_31570 or len:LEP3755_10520

45. Guanylate Cyclase, Nucleus, EC 4.6.1.1, 4.6.1.2
   GTP -> cGMP + PPi + H+  (cytosol)
   Genes: sulr:B649_05835 or oac:Oscil6304_5106 or gai:IMCC3135_31570 or len:LEP3755_10520

46. Polyribonucleotide:Phosphate Guanylyltransferase, EC 2.7.7.8
   Phosphate -> GDP  (cytosol)
   Genes: crx:CRECT_0477

47. Polyribonucleotide:Phosphate Adenylyltransferase, EC 2.7.7.8
   Phosphate -> ADP  (cytosol)
   Genes: crx:CRECT_0477

48. Phosphoribosylaminoimidazole-Succinocarboxamide Synthetase, EC 6.3.2.6
   ATP + L-Aspartate + 5'-Phosphoribosyl-4-carboxy-5-aminoimidazole -> ADP + Phosphate + 2 H+ + SAICAR  (cytosol)
   Genes: pra:PALO_01055 or crx:CRECT_1169

49. APS:ATP adenylyltransferase, EC 2.7.7.53
   ATP + APS -> Sulfate + H+ + AppppA  (cytosol)
   Genes: crx:CRECT_1279 or marm:YQ22_15820

50. Bis(5'-Nucleosyl)-Tetraphosphatase (Symmetrical), EC 3.6.1.41
   AppppA + H2O <-> 2 ADP  (cytosol)
   Genes: mht:D648_14340 or oih:OB1223

51. ADP:ATP adenylyltransferase, EC 2.7.7.53
   ATP + ADP -> Phosphate + H+ + AppppA  (cytosol)
   Genes: crx:CRECT_1279 or marm:YQ22_15820

52. XTP pyrophosphohydrolase, EC 3.6.1.-, 3.6.1.19, 3.6.1.66
   XTP + H2O -> PPi + 2 H+ + XMP  (cytosol)
   Genes: crx:CRECT_0316

53. GTP diphosphohydrolase (diphosphate-forming), EC 3.6.1.19, 3.6.1.8
   H2O + GTP -> PPi + 2 H+ + GMP  (cytosol)
   Genes: crx:CRECT_0316

54. Xmp:Pyrophosphate Phosphoribosyltransferase, EC 2.4.2.22, 2.4.2.8
   XAN + PRPP -> PPi + H+ + XMP  (cytosol)
   Genes: crx:CRECT_0726

55. Diphosphate 5-Phospho-Alpha-D-Ribosyltransferase, EC 2.4.2.22, 2.4.2.7, 2.4.2.8
   PRPP + Guanine -> PPi + H+ + GMP  (cytosol)
   Genes: crx:CRECT_0726 or crx:CRECT_1552

56. ATP:IDP phosphotransferase, EC 2.7.4.6
   IDP + ATP <-> ADP + ITP  (cytosol)
   Genes: crx:CRECT_2060

57. Inosine 5'-triphosphate pyrophosphohydrolase, EC 3.6.1.-, 3.6.1.19, 3.6.1.8
   ITP + H2O -> PPi + 2 H+ + IMP  (cytosol)
   Genes: crx:CRECT_0316

58. ATP:ADP phosphatransferase
   ->
   Genes: crx:CRECT_2060 Closed in the default model.

59. Gdp Phosphotransferase, EC 2.7.4.6
   ATP + GDP <-> ADP + GTP  (cytosol)
   Genes: crx:CRECT_2060

60. Atp:Didp Phosphotransferase, EC 2.7.4.6
   dIDP + ATP <-> dITP + ADP  (cytosol)
   Genes: crx:CRECT_2060

61. 2'-Deoxyinosine-5'-triphosphate pyrophosphohydrolase, EC 3.6.1.-, 3.6.1.19
   dITP + H2O -> dIMP + PPi + 2 H+  (cytosol)
   Genes: crx:CRECT_0316

62. 1-(5'-Phosphoribosyl)-5-Amino-4-Imidazolecarboxamide:Pyrophosphate Phosphoribosyltransferase, EC 2.4.2.7
   5-Amino-4-imidazolecarboxyamide + PRPP -> AICAR + PPi + H+  (cytosol)
   Genes: crx:CRECT_1552

63. Amp Phosphoribohydrolase, EC 3.2.2.4
   H2O + AMP <-> alpha-D-Ribose 5-phosphate + Adenine  (cytosol)
   Genes: pdag:4362423_00878

64. Adenine aminohydrolase, EC 3.5.4.2
   H2O + H+ + Adenine <-> HYXN + NH3  (cytosol)
   Genes: acin:CBP34_04590

65. ADENPRIBOSYLTRAN-RXN, EC 2.4.2.7, 2.4.2.8
   PRPP + Adenine -> PPi + AMP + H+  (cytosol)
   Genes: crx:CRECT_1552

Genes: crx:CRECT_1600, neq:NEQ068, crx:CRECT_0923, crx:CRECT_1725, crx:CRECT_0562, kbs:EPA93_43445, epo:Epro_0972, rgn:RGna_12450, rrt:4535765_01477, gsa:FOC50_08055, crx:CRECT_0002, smup:SMPSPU_096, crx:CRECT_0775, crx:CRECT_0902, crx:CRECT_2023, taci:TDSAC_1210, cbm:CBF_2635, crx:CRECT_1601, crx:CRECT_1806, crx:CRECT_0090, crx:CRECT_1807, crx:CRECT_2379, crx:CRECT_0014, pdn:HMPREF9137_0548, fsa:C5Q98_00870, bih:BIP78_1623, hvn:EI420_13945, crx:CRECT_2103, crx:CRECT_2347, crx:CRECT_2145, pmob:HG718_01310, crx:CRECT_0648, boi:BLM15_06860, taz:TREAZ_1731, bra:BRADO1063, ksc:CD178_02331, cac:CA_C0110, ccoi:YSU_00810, crx:CRECT_1511, mpl:Mpal_0417, phar:NCTC13077_00022, dde:Dde_0495, crx:CRECT_1720, crx:CRECT_0613, crx:CRECT_0456, tmc:LMI_2688, crx:CRECT_2051, mht:D648_14340, oih:OB1223, crx:CRECT_2270, acin:CBP34_04590, crx:CRECT_1592, sulr:B649_05835, oac:Oscil6304_5106, gai:IMCC3135_31570, len:LEP3755_10520, crx:CRECT_0016, crx:CRECT_0477, crx:CRECT_1053, pra:PALO_01055, crx:CRECT_1169, crx:CRECT_0355, crx:CRECT_1279, marm:YQ22_15820, crx:CRECT_0473, crx:CRECT_0971, crx:CRECT_0316, crx:CRECT_0465, crx:CRECT_0726, crx:CRECT_1552, crx:CRECT_1767, crx:CRECT_2060, pdag:4362423_00878

Subsystem: Purine metabolism